Methionine and cysteine metabolism in Pseudomonas aeruginosa 9BR
Subsystem of AGORA2 Pseudomonas aeruginosa 9BR, a genome-scale metabolic model of Pseudomonas aeruginosa 9BR, version 2.01. It holds 31 reactions and 52 genes.
Reactions are grouped by the subsystem they have in other AGORA2 strains.

- H2O + N-Formyl-L-methionylaminoacyl-tRNA <-> Formate + H+ + L-Methionylaminoacyl-tRNA in the cytoplasm. N-Formyl-L-methionylaminoacyl-tRNA amidohydrolase, encoded by GW5_RS0120665.
- 2-Hydroxy-3-keto-5-methylthiopentenyl-1-phosphate -> 2,3-diketo-5-methylthio-1-phosphopentane in the cytoplasm. 2-Hydroxy-3-keto-5-methylthiopentenyl-1-phosphate isomerase (EC 5.3.2.5), encoded by GW5_RS0109260.
- 2,3-diketo-5-methylthio-1-phosphopentane + H2O -> 1,2-Dihydroxy-5-(Methylthio)Pent-1-En-3-One + H+ + phosphate in the cytoplasm. Acireductone Synthase (Homo Sapiens), encoded by GW5_RS0109260.
- 1,2-Dihydroxy-5-(Methylthio)Pent-1-En-3-One + O2 -> 2-keto-4-methylthiobutyrate + Formate + H+ in the cytoplasm. Acireductone Dixoygenase 1 (Homo Sapiens), encoded by GW5_RS0109255.
- 2-keto-4-methylthiobutyrate + L-glutamate -> 2-Oxoglutarate + L-methionine in the cytoplasm. 2-keto-4-methylthiobutyrate transamination (EC 2.6.1.5, 2.6.1.57), encoded by GW5_RS0121685.
- ATP + H2O + L-methionine -> S-Adenosyl-L-methionine + phosphate + Diphosphate in the cytoplasm. Methionine Adenosyltransferase (EC 2.5.1.6), encoded by GW5_RS0102800.
- 5 Methyltetrahydropteroyltri L glutamate + S-Adenosyl-L-homocysteine + H+ <-> S-Adenosyl-L-methionine + Tetrahydropteroyltri L glutamate in the cytoplasm. Methyltransferase (EC 2.1.1.-), encoded by WP_003119172.1 or GW5_RS0110560.
- S-Adenosyl-L-methionine + (S)-Coclaurine <-> S-Adenosyl-L-homocysteine + H+ + (S)-N-Methylcoclaurine in the cytoplasm. S-adenosyl-L-methionine:(S)-coclaurine-N-methyltransferase, encoded by GW5_RS0114370 or WP_023081319.1.
- S-Adenosyl-L-homocysteine + H2O <-> Adenosine + L-homocysteine in the cytoplasm. Adenosylhomocysteinase (EC 3.3.1.1), encoded by WP_003099900.1 or GW5_RS0102225 or GW5_RS0109220 or GW5_RS0122185.
- O-Acetyl-L-homoserine + Reduced thioredoxin + thiosulfate(2-) <-> Acetate + H+ + L-homocysteine + Sulfite + Oxidized thioredoxin in the cytoplasm. O-Acetyl-L-homoserine acetate-lyase (EC 2.5.1.49), encoded by GW5_RS0108645 or GW5_RS0129170 or GW5_RS0118190 or GW5_RS0108655.
- O-Acetyl-L-serine + Reduced thioredoxin + thiosulfate(2-) <-> Acetate + L-cysteine + H+ + Sulfite + Oxidized thioredoxin in the cytoplasm. cysteine synthase (Thiosulfate) (EC 2.5.1.47), encoded by GW5_RS0115665 or GW5_RS0106020.
- L-cysteine + H2O -> Hydrogen sulfide + Ammonium + Pyruvate in the cytoplasm. Cysteine Desulfhydrase (EC 4.4.1.1), encoded by GW5_RS0102065 or WP_003110017.1.
- O-Acetyl-L-homoserine + Hydrogen sulfide -> Acetate + H+ + L-homocysteine in the cytoplasm. O-acetylhomoserine (thiol)-lyase (EC 2.5.1.49), encoded by 1051005.3.1712.peg or 1051005.3.1714.peg or 1051005.3.2087.peg or 1051005.3.5796.peg.
- L-homocysteine + L-serine -> L-cystathionine + H2O in the cytoplasm. Cystathionine Beta-Synthase (EC 4.2.1.22), encoded by 1051005.3.1049_7.peg or 1051005.3.3128_5.peg or 1051005.3.417_8.peg.
- L-cystathionine + H2O -> 2-Oxobutanoate + L-cysteine + Ammonium in the cytoplasm. Cystathionine G-Lyase (EC 4.4.1.1), encoded by GW5_RS0102065 or WP_003110017.1.
- L-cysteine + O-Succinyl-L-homoserine <-> L-cystathionine + H+ + Succinate in the cytoplasm. O-succinylhomoserine lyase reversible (EC 4.2.99.9), encoded by WP_031633305.1.
- 5-Methyltetrahydrofolate + L-homocysteine -> H+ + L-methionine + 5,6,7,8-Tetrahydrofolate in the cytoplasm. Methionine Synthase (EC 2.1.1.13), encoded by 1051005.3.2004.peg.
- L-Methionine Sulfoxide + Reduced thioredoxin <-> H2O + L-methionine + Oxidized thioredoxin in the cytoplasm. L-methionine-S-oxide reductase, reversible (EC 1.8.4.13, 1.8.4.14), encoded by GW5_RS0129135.
- 5 Methyltetrahydropteroyltri L glutamate + L-homocysteine -> L-methionine + Tetrahydropteroyltri L glutamate in the cytoplasm. 5 methyltetrahydropteroyltriglutamate homocysteine S methyltransferase (EC 2.1.1.14), encoded by 1051005.3.2098_18.peg.
- O-Acetyl-L-serine + Hydrogen sulfide -> Acetate + L-cysteine + H+ in the cytoplasm. cysteine synthase (EC 2.5.1.47), encoded by 1051005.3.1049_7.peg or 1051005.3.3128_5.peg or 1051005.3.417_8.peg.
- Hydrogen sulfide + O-Succinyl-L-homoserine -> H+ + L-homocysteine + Succinate in the cytoplasm. O-succinylhomoserine lyase (H2S), irreversible (EC 4.2.99.9), encoded by GW5_RS0129170 or WP_003113933.1 or GW5_RS0118190.
- 3-Sulfolactate <-> H+ + Pyruvate + Sulfite in the cytoplasm. 3-sulfolactate bisulfite-lyase, encoded by GW5_RS0103910 or WP_003101793.1 or WP_031633259.1 or GW5_RS0120285 or WP_003110007.1 or GW5_RS0114815 or GW5_RS0129595 or WP_003098430.1.
- 3-mercaptopyruvate + Sulfite -> Pyruvate + thiosulfate(2-) in the cytoplasm. 3-Mercaptopyruvate:Cyanide Sulfurtransferase (EC 2.8.1.2), encoded by GW5_RS0102560 or WP_003103330.1.
- 3 S-Adenosyl-L-methionine <-> 3 5-Methylthioadenosine + 4 H+ + Nicotianamine in the cytoplasm. S-adenosyl-L-methionine:S-adenosyl-L-methionine 3-amino-3-carboxypropyltransferase, encoded by GW5_RS0115665 or GW5_RS0106020.
- L-homoserine + Succinyl-CoA -> CoA + O-Succinyl-L-homoserine in the cytoplasm. homoserine O-succinyltransferase (EC 2.3.1.46), encoded by 1051005.3.407.peg.
- H2O + O-Succinyl-L-homoserine -> 2-Oxobutanoate + H+ + Ammonium + Succinate in the cytoplasm. O-succinylhomoserine lyase (elimination), encoded by WP_031633305.1.
- 3-Mercaptolactate + NAD+ <-> H+ + 3-mercaptopyruvate + NADH in the cytoplasm. 3-Mercaptolactate:NAD+ Oxidoreductase (EC 1.1.1.27), encoded by GW5_RS0127855 or GW5_RS0113160.
- hydrogen cyanide + 3-mercaptopyruvate -> H+ + Pyruvate + thiocyanate in the cytoplasm. 3-Mercaptopyruvate Sulfurtransferase (EC 2.8.1.2), encoded by GW5_RS0102560 or WP_003103330.1.
- Phosphoadenosine phosphosulfate + Reduced thioredoxin -> 2 H+ + adenosine 3,5-bismonophosphate(4-) + Sulfite + Oxidized thioredoxin in the cytoplasm. RE3009C, encoded by GW5_RS0109630 and GW5_RS0109630.
- Acetyl-CoA + L-serine -> O-Acetyl-L-serine + CoA in the cytoplasm. Serine acetyltransferase (EC 2.3.1.30), encoded by 1051005.3.4333_1.peg.
- L-serine -> Ammonium + Pyruvate in the cytoplasm. L-Serine Ammonia-Lyase Ec:4.3.1.17, encoded by WP_012614114.1 or WP_003111339.1 or ((GW5_RS0131050 or GW5_RS0113465) and (GW5_RS0113465 or GW5_RS0131050)).